Cardiolipin Biosynthesis CL(i-13:0/a-17:0/a-13:0/i-21:0) (SMP0055941, PW056858)

Organism: Homo sapiens
Category: Disease

Summary:
Cardiolipin (CL) is an important component of the inner mitochondrial membrane where it constitutes about 20% of the total lipid composition. It is essential for the optimal function of numerous enzymes that are involved in mitochondrial energy metabolism. (Wikipedia) Cardiolipin biosynthesis occurs mainly in the mitochondria, but there also exists an alternative synthesis route for CDP-diacylglycerol that takes place in the endoplasmic reticulum. This second route may supplement this pathway. All membrane-localized enzymes are coloured dark green in the image. First, dihydroxyacetone phosphate (or glycerone phosphate) from glycolysis is used by the cytosolic enzyme glycerol-3-phosphate dehydrogenase [NAD(+)] to synthesize sn-glycerol 3-phosphate. Second, the mitochondrial outer membrane enzyme glycerol-3-phosphate acyltransferase esterifies an acyl-group to the sn-1 position of sn-glycerol 3-phosphate to form 1-acyl-sn-glycerol 3-phosphate (lysophosphatidic acid or LPA). Third, the enzyme 1-acyl-sn-glycerol-3-phosphate acyltransferase converts LPA into phosphatidic acid (PA or 1,2-diacyl-sn-glycerol 3-phosphate) by esterifying an acyl-group to the sn-2 position of the glycerol backbone. PA is then transferred to the inner mitochondrial membrane to continue cardiolipin synthesis. Fourth, magnesium-dependent phosphatidate cytidylyltransferase catalyzes the conversion of PA into CDP-diacylglycerol. Fifth, CDP-diacylglycerol--glycerol-3-phosphate 3-phosphatidyltransferase synthesizes phosphatidylglycerophosphate (PGP). Sixth, phosphatidylglycerophosphatase and protein-tyrosine phosphatase dephosphorylates PGP to form phosphatidylglycerol (PG). Last, cardiolipin synthase catalyzes the synthesis of cardiolipin by transferring a phosphatidyl group from a second CDP-diacylglycerol to PG. It requires a divalent metal cation cofactor. Newly synthesized cardiolipins undergo remodeling, a process carried out by the enzyme tafazzin. A mutated tafazzin gene disrupts this post-synthetic remodeling and causes Barth syndrome (BTHS), an X-linked human disease (PMID: 16973164). BTHS patients seem to lack acyl specificity and consequently, many potential cardiolipin species can exist (PMID: 16226238).

Proteins:
Phosphatidate cytidylyltransferase 2 (CDS2, O95674); Cardiolipin synthase (CRLS1, Q9UJA2); CDP-diacylglycerol--glycerol-3-phosphate 3-phosphatidyltransferase, mitochondrial (PGS1, Q32NB8); Glycerol-3-phosphate acyltransferase 1, mitochondrial (GPAM, Q9HCL2); Glycerol-3-phosphate dehydrogenase [NAD(+)], cytoplasmic (GPD1, P21695); Phosphatidylglycerophosphatase and protein-tyrosine phosphatase 1 (PTPMT1, Q8WUK0); 1-acyl-sn-glycerol-3-phosphate acyltransferase epsilon (AGPAT5, Q9NUQ2)

Metabolites:
Anteisoheptadecanoyl-CoA; CDP-DG(a-13:0/i-21:0); CDP-DG(i-13:0/a-17:0); CL(i-13:0/a-17:0/a-13:0/i-21:0); Coenzyme A; Cytidine monophosphate; Cytidine triphosphate; Dihydroxyacetone phosphate; Glycerol 3-phosphate; Hydrogen Ion; Isotridecanoyl-CoA; LPA(i-13:0/0:0); NAD; NADH; PA(i-13:0/a-17:0); PG(i-13:0/a-17:0); PGP(i-13:0/a-17:0); Phosphate; Pyrophosphate; Water

Steps:
1. NADH + Dihydroxyacetone phosphate + Hydrogen Ion => NAD + Glycerol 3-phosphate; enzyme: Glycerol-3-phosphate dehydrogenase [NAD(+)], cytoplasmic (GPD1)
2. Isotridecanoyl-CoA + Glycerol 3-phosphate => Coenzyme A + LPA(i-13:0/0:0); enzyme: Glycerol-3-phosphate acyltransferase 1, mitochondrial (GPAM)
3. Anteisoheptadecanoyl-CoA + LPA(i-13:0/0:0) => Coenzyme A + PA(i-13:0/a-17:0); enzyme: 1-acyl-sn-glycerol-3-phosphate acyltransferase epsilon (AGPAT5)
4. Cytidine triphosphate + PA(i-13:0/a-17:0) => CDP-DG(i-13:0/a-17:0) + Pyrophosphate; enzyme: Phosphatidate cytidylyltransferase 2 (CDS2); EC 2.7.7.41
5. CDP-DG(i-13:0/a-17:0) + Glycerol 3-phosphate => Cytidine monophosphate + PGP(i-13:0/a-17:0); enzyme: CDP-diacylglycerol--glycerol-3-phosphate 3-phosphatidyltransferase, mitochondrial (PGS1); EC 2.7.8.5
6. Water + PGP(i-13:0/a-17:0) => PG(i-13:0/a-17:0) + Phosphate; enzyme: Phosphatidylglycerophosphatase and protein-tyrosine phosphatase 1 (PTPMT1)
7. CDP-DG(a-13:0/i-21:0) + PG(i-13:0/a-17:0) => Cytidine monophosphate + CL(i-13:0/a-17:0/a-13:0/i-21:0); enzyme: Cardiolipin synthase (CRLS1)

Linked pathways:
Glycolysis via Dihydroxyacetone phosphate

References:
PMID 16678169, PMID 21173190, PMID 22409430, PMID 18238778, PMID 16460752, PMID 24549054, PMID 7772607, PMID 14702039, PMID 17974005